S59_minglc_871_04-11-2021 (andreas-wagner-uzh/community-assembly-2022): Transport (part 3 of 3)
Organism: an organism or community that the file does not name
775 reactions.
The model file names no subsystems; reactions are grouped by the subsystem or pathway that their identifiers have in BiGG, VMH, KEGG or MetaCyc, so a group may be only a fragment of its pathway.

536. ijo1366_T_ECOLI_1570_GTHRDabc2pp
   H2O [cytosol] + ATP [cytosol] + GSH [cytosol] -> ADP [cytosol] + Phosphate [cytosol] + gthrd [periplasm] + H+ [cytosol]

537. ijo1366_T_ECOLI_1941_MALTTRtexi
   malttr [extracellular space] -> malttr [periplasm]

538. ijo1366_T_ECOLI_1585_MALTTRabcpp
   H2O [cytosol] + ATP [cytosol] + malttr [periplasm] -> ADP [cytosol] + Phosphate [cytosol] + H+ [cytosol] + malttr [cytosol]

539. T_ECOLI_282_DM_AACALD
   aacald [cytosol] -> aacald [extracellular space]

540. ijo1366_T_ECOLI_1490_ALLtex
   all-D [extracellular space] <-> all-D [periplasm]

541. ijo1366_T_ECOLI_1491_ALLabcpp
   H2O [cytosol] + ATP [cytosol] + all-D [periplasm] -> ADP [cytosol] + Phosphate [cytosol] + H+ [cytosol] + all-D [cytosol]

542. T_ECOLI_1783_GALCTNLtex
   galctn-L [extracellular space] <-> galctn-L [periplasm]

543. T_ECOLI_1784_GALCTNLt2pp
   H+ [periplasm] + galctn-L [periplasm] -> H+ [cytosol] + galctn-L [cytosol]

544. ijo1366_T_ECOLI_1465_ACSERtpp
   O-Acetyl-L-serine [cytosol] -> acser [periplasm]

545. ijo1366_T_ECOLI_2045_TREtex
   tre [extracellular space] <-> tre [periplasm]

546. ijo1366_T_ECOLI_2003_TREptspp
   Phosphoenolpyruvate [cytosol] + tre [periplasm] -> Pyruvate [cytosol] + tre6p [cytosol]

547. ijo1366_T_ECOLI_1816_GLYBtex
   glyb [extracellular space] <-> glyb [periplasm]

548. ijo1366_T_ECOLI_1568_GLYBabcpp
   H2O [cytosol] + ATP [cytosol] + glyb [periplasm] -> ADP [cytosol] + Phosphate [cytosol] + H+ [cytosol] + glyb [cytosol]

549. ijo1366_T_ECOLI_1817_GLYBt2pp
   H+ [periplasm] + glyb [periplasm] -> H+ [cytosol] + glyb [cytosol]

550. ijo1366_ECOLI_1579_LIPACabcpp_nottransport
   H2O [cytosol] + ATP [cytosol] + Cold adapted KDO(2)-lipid (A) [cytosol] -> ADP [cytosol] + Phosphate [cytosol] + H+ [cytosol] + lipa_cold [periplasm]

551. ECOLI_1931_CLIPAtex_nottransport
   lipa_cold [periplasm] -> lipa_cold [extracellular space]

552. Cold lipid A transport via ABC system (periplasm to extracellular) (ijo1366_CLIPAabctex)
   H2O [cytosol] + ATP [cytosol] + lipa_cold [periplasm] -> ADP [cytosol] + Phosphate [cytosol] + H+ [cytosol] + lipa_cold [extracellular space]

553. ijo1366_T_ECOLI_1741_FE3HOXtonex
   H+ [periplasm] + fe3hox [extracellular space] -> H+ [cytosol] + fe3hox [periplasm]

554. ijo1366_T_ECOLI_1555_FE3HOXabcpp
   H2O [cytosol] + ATP [cytosol] + fe3hox [periplasm] -> ADP [cytosol] + Phosphate [cytosol] + H+ [cytosol] + fe3hox [cytosol]

555. ijo1366_T_ECOLI_1869_PIt2rpp
   Phosphate [periplasm] + H+ [periplasm] <-> Phosphate [cytosol] + H+ [cytosol]

556. ijo1366_T_ECOLI_2006_PItex
   pi [extracellular space] <-> Phosphate [periplasm]

557. ijo1366_T_ECOLI_1939_MALTHXtexi
   malthx [extracellular space] -> malthx [periplasm]

558. ijo1366_T_ECOLI_1583_MALTHXabcpp
   H2O [cytosol] + ATP [cytosol] + malthx [periplasm] -> ADP [cytosol] + Phosphate [cytosol] + H+ [cytosol] + Maltohexaose [cytosol]

559. ijo1366_T_ECOLI_1688_CYTDtex
   cytd [extracellular space] <-> cytd [periplasm]

560. ijo1366_T_ECOLI_1690_CYTDt2rpp
   H+ [periplasm] + cytd [periplasm] <-> H+ [cytosol] + cytd [cytosol]

561. ijo1366_T_ECOLI_1689_CYTDt2pp
   H+ [periplasm] + cytd [periplasm] -> H+ [cytosol] + cytd [cytosol]

562. ijo1366_T_ECOLI_1495_ANHGMtex
   anhgm [extracellular space] <-> anhgm [periplasm]

563. ijo1366_ECOLI_1496_AGMt2pp_nottransport
   H+ [periplasm] + anhgm [periplasm] -> H+ [cytosol] + N-Acetyl-D-glucosamine(anhydrous)N-Acetylmuramic acid [cytosol]

564. ijo1366_T_ECOLI_2037_TCYNTtex
   tcynt [extracellular space] <-> tcynt [periplasm]

565. ijo1366_T_ECOLI_2047_TSULtex
   tsul [extracellular space] <-> tsul [periplasm]

566. ijo1366_T_ECOLI_1637_TSULabcpp
   H2O [cytosol] + ATP [cytosol] + tsul [periplasm] -> ADP [cytosol] + Phosphate [cytosol] + H+ [cytosol] + tsul [cytosol]

567. ijo1366_T_ECOLI_1814_GLYALDtex
   glyald [extracellular space] <-> glyald [periplasm]

568. ijo1366_T_ECOLI_1815_GLYALDtpp
   glyald [periplasm] <-> glyald [cytosol]

569. ijo1366_T_ECOLI_2052_TYRtex
   tyr-L [extracellular space] <-> tyr-L [periplasm]

570. ijo1366_T_ECOLI_1886_TYRt2rpp
   H+ [periplasm] + tyr-L [periplasm] <-> H+ [cytosol] + L-Tyrosine [cytosol]

571. ijo1366_T_ECOLI_1834_GUAtex
   gua [extracellular space] <-> gua [periplasm]

572. ijo1366_T_ECOLI_1836_GUAtpp
   gua [periplasm] <-> gua [cytosol]

573. ijo1366_T_ECOLI_1835_GUAt2pp
   H+ [periplasm] + gua [periplasm] -> H+ [cytosol] + gua [cytosol]

574. ijo1366_T_ECOLI_1404_2AGPE120tipp
   2agpe120 [periplasm] -> 2-Acyl-sn-glycero-3-phosphoethanolamine (n-C12:0) [cytosol]

575. ijo1366_T_ECOLI_1919_INStex
   ins [extracellular space] <-> ins [periplasm]

576. ijo1366_T_ECOLI_1847_INSt2rpp
   H+ [periplasm] + ins [periplasm] <-> H+ [cytosol] + ins [cytosol]

577. ijo1366_T_ECOLI_1846_INSt2pp
   H+ [periplasm] + ins [periplasm] -> H+ [cytosol] + ins [cytosol]

578. ijo1366_T_ECOLI_1482_DALAtex
   ala-D [extracellular space] <-> ala-D [periplasm]

579. ijo1366_T_ECOLI_1483_DALAt2pp
   H+ [periplasm] + ala-D [periplasm] -> H+ [cytosol] + D-Alanine [cytosol]

580. ijo1366_T_ECOLI_1882_THYMt3pp
   H+ [periplasm] + thym [cytosol] -> H+ [cytosol] + thym [periplasm]

581. ijo1366_T_ECOLI_1492_ALLTNtex
   alltn [extracellular space] <-> alltn [periplasm]

582. ijo1366_T_ECOLI_1493_ALLTNt2rpp
   H+ [periplasm] + alltn [periplasm] <-> H+ [cytosol] + alltn [cytosol]

583. ijo1366_T_ECOLI_1616_PG180abcpp
   H2O [cytosol] + ATP [cytosol] + Phosphatidylglycerol (dioctadecanoyl, n-C18:0) [cytosol] -> ADP [cytosol] + Phosphate [cytosol] + H+ [cytosol] + pg180 [periplasm]

584. ijo1366_T_ECOLI_1771_G3PItex
   g3pi [extracellular space] <-> g3pi [periplasm]

585. ijo1366_T_ECOLI_1562_G3PIabcpp
   H2O [cytosol] + ATP [cytosol] + g3pi [periplasm] -> ADP [cytosol] + Phosphate [cytosol] + H+ [cytosol] + g3pi [cytosol]

586. ijo1366_T_ECOLI_2038_THMtex
   thm [extracellular space] <-> thm [periplasm]

587. ijo1366_T_ECOLI_1635_THMabcpp
   H2O [cytosol] + ATP [cytosol] + thm [periplasm] -> ADP [cytosol] + Phosphate [cytosol] + H+ [cytosol] + thm [cytosol]

588. ijo1366_T_ECOLI_1462_ACNAMtex
   acnam [extracellular space] <-> acnam [periplasm]

589. ijo1366_T_ECOLI_1463_ACNAMt2pp
   H+ [periplasm] + acnam [periplasm] -> H+ [cytosol] + acnam [cytosol]

590. ijo1366_T_ECOLI_1980_NMNtex
   nmn [extracellular space] <-> nmn [periplasm]

591. ijo1366_T_ECOLI_1899_NMNt7pp
   H2O [cytosol] + nmn [periplasm] -> H+ [cytosol] + ribose-5-phosphate [cytosol] + Nicotinamide [cytosol]

592. ijo1366_T_ECOLI_1981_NMNPtpp
   nmn [periplasm] -> Nicotinamide ribonucleotide [cytosol]

593. ijo1366_T_ECOLI_1611_PG120abcpp
   H2O [cytosol] + ATP [cytosol] + Phosphatidylglycerol (didodecanoyl, n-C12:0) [cytosol] -> ADP [cytosol] + Phosphate [cytosol] + H+ [cytosol] + pg120 [periplasm]

594. ijo1366_T_ECOLI_2059_UDPGLCURtex
   udpglcur [extracellular space] <-> udpglcur [periplasm]

595. T_ECOLI_270_DM_5DRIB
   5'-deoxyribose [cytosol] -> 5'-deoxyribose [extracellular space]

596. ijo1366_T_ECOLI_2072_XYLtex
   xyl-D [extracellular space] <-> xyl-D [periplasm]

597. ijo1366_T_ECOLI_1640_XYLabcpp
   H2O [cytosol] + ATP [cytosol] + xyl-D [periplasm] -> ADP [cytosol] + Phosphate [cytosol] + H+ [cytosol] + xyl-D [cytosol]

598. ijo1366_T_ECOLI_1894_XYLt2pp
   H+ [periplasm] + xyl-D [periplasm] -> H+ [cytosol] + xyl-D [cytosol]

599. ijo1366_T_ECOLI_1411_2AGPG120tipp
   2agpg120 [periplasm] -> 2-Acyl-sn-glycero-3-phosphoglycerol (n-C12:0) [cytosol]

600. ijo1366_T_ECOLI_2004_PHEtex
   phe-L [extracellular space] <-> phe-L [periplasm]

601. ijo1366_T_ECOLI_1868_PHEt2rpp
   phe-L [periplasm] + H+ [periplasm] <-> L-Phenylalanine [cytosol] + H+ [cytosol]

602. ijo1366_ECOLI_2055_UDCPPtppi_nottransport
   udcpp [periplasm] -> Undecaprenylphosphate [cytosol]

603. ijo1366_T_ECOLI_1825_GLYCLTtex
   glyclt [extracellular space] <-> glyclt [periplasm]

604. ijo1366_T_ECOLI_1943_MANtex
   man [extracellular space] <-> man [periplasm]

605. ijo1366_T_ECOLI_1944_MANptspp
   Phosphoenolpyruvate [cytosol] + man [periplasm] -> Pyruvate [cytosol] + man6p [cytosol]

606. ijo1366_T_ECOLI_1698_DDCAtexi
   ddca [extracellular space] -> ddca [periplasm]

607. ijo1366_ECOLI_1530_FACOAL120t2pp_nottransport
   ATP [cytosol] + CoA [cytosol] + H+ [periplasm] + ddca [periplasm] -> PPi [cytosol] + AMP [cytosol] + H+ [cytosol] + ddcacoa [cytosol]

608. ijo1366_T_ECOLI_1467_ADEtex
   ade [extracellular space] <-> ade [periplasm]

609. ijo1366_T_ECOLI_1468_ADEt2rpp
   H+ [periplasm] + ade [periplasm] <-> H+ [cytosol] + Adenine [cytosol]

610. ijo1366_T_ECOLI_1733_FE2tex
   fe2 [extracellular space] <-> Fe2+ [periplasm]

611. ijo1366_T_ECOLI_1551_FE2abcpp
   H2O [cytosol] + ATP [cytosol] + Fe2+ [periplasm] -> ADP [cytosol] + Phosphate [cytosol] + Fe2+ [cytosol] + H+ [cytosol]

612. ijo1366_T_ECOLI_1732_FE2t3pp
   Fe2+ [cytosol] + H+ [periplasm] -> Fe2+ [periplasm] + H+ [cytosol]

613. ijo1366_T_ECOLI_1735_FE2t2pp
   Fe2+ [periplasm] + H+ [periplasm] -> Fe2+ [cytosol] + H+ [cytosol]

614. ijo1366_T_ECOLI_1734_FE2tpp
   Fe2+ [periplasm] -> Fe2+ [cytosol]

615. ijo1366_T_ECOLI_1829_GSNtex
   gsn [extracellular space] <-> gsn [periplasm]

616. ijo1366_T_ECOLI_1830_GSNt2pp
   H+ [periplasm] + gsn [periplasm] -> H+ [cytosol] + gsn [cytosol]

617. ijo1366_T_ECOLI_2068_XANtex
   xan [extracellular space] <-> xan [periplasm]

618. ijo1366_T_ECOLI_1892_XANt2pp
   H+ [periplasm] + xan [periplasm] -> H+ [cytosol] + xan [cytosol]

619. ijo1366_T_ECOLI_2069_XANtpp
   xan [periplasm] <-> xan [cytosol]

620. ijo1366_T_ECOLI_2054_UACGAMtex
   uacgam [extracellular space] <-> uacgam [periplasm]

621. ijo1366_T_ECOLI_1699_DGMPtex
   dgmp [extracellular space] <-> dGMP [periplasm]

622. ijo1366_T_ECOLI_1767_G1Ptex
   g1p [extracellular space] <-> g1p [periplasm]

623. ijo1366_T_ECOLI_1623_PGP180abcpp
   H2O [cytosol] + ATP [cytosol] + Phosphatidylglycerophosphate (dioctadecanoyl, n-C18:0) [cytosol] -> ADP [cytosol] + Phosphate [cytosol] + H+ [cytosol] + pgp180 [periplasm]

624. ijo1366_T_ECOLI_1643_BUTtex
   but [extracellular space] <-> but [periplasm]

625. ijo1366_T_ECOLI_1644_BUTt2rpp
   H+ [periplasm] + but [periplasm] <-> H+ [cytosol] + but [cytosol]

626. ijo1366_T_ECOLI_1600_PA160abcpp
   H2O [cytosol] + ATP [cytosol] + 1,2-dihexadecanoyl-sn-glycerol 3-phosphate [cytosol] -> ADP [cytosol] + Phosphate [cytosol] + H+ [cytosol] + pa160 [periplasm]

627. ijo1366_T_ECOLI_1945_MAN6Ptex
   man6p [extracellular space] <-> man6p [periplasm]

628. ijo1366_T_ECOLI_1946_MAN6Pt6_2pp
   2 Phosphate [cytosol] + man6p [periplasm] -> 2 Phosphate [periplasm] + man6p [cytosol]

629. ijo1366_T_ECOLI_2013_PROtex
   pro-L [extracellular space] <-> pro-L [periplasm]

630. ijo1366_T_ECOLI_1627_PROabcpp
   H2O [cytosol] + ATP [cytosol] + pro-L [periplasm] -> ADP [cytosol] + Phosphate [cytosol] + H+ [cytosol] + L-Proline [cytosol]

631. ijo1366_T_ECOLI_2008_PPAtex
   ppa [extracellular space] <-> ppa [periplasm]

632. ijo1366_T_ECOLI_2036_TAURtex
   taur [extracellular space] <-> taur [periplasm]

633. ijo1366_T_ECOLI_1634_TAURabcpp
   H2O [cytosol] + ATP [cytosol] + taur [periplasm] -> ADP [cytosol] + Phosphate [cytosol] + H+ [cytosol] + taur [cytosol]

634. ijo1366_T_ECOLI_1930_LEUtex
   leu-L [extracellular space] <-> leu-L [periplasm]

635. ijo1366_T_ECOLI_1578_LEUabcpp
   H2O [cytosol] + ATP [cytosol] + leu-L [periplasm] -> ADP [cytosol] + Phosphate [cytosol] + H+ [cytosol] + L-Leucine [cytosol]

636. ijo1366_T_ECOLI_1854_LEUt2rpp
   H+ [periplasm] + leu-L [periplasm] <-> H+ [cytosol] + L-Leucine [cytosol]

637. ijo1366_T_ECOLI_1982_NOtex
   no [extracellular space] <-> no [periplasm]

638. ijo1366_T_ECOLI_1983_NOtpp
   no [periplasm] <-> no [cytosol]

639. ijo1366_T_ECOLI_1409_2AGPE180tipp
   2agpe180 [periplasm] -> 2-Acyl-sn-glycero-3-phosphoethanolamine (n-C18:0) [cytosol]

640. ijo1366_T_ECOLI_1669_CPGNtonex
   H+ [periplasm] + cpgn [extracellular space] -> H+ [cytosol] + cpgn [periplasm]

641. ijo1366_T_ECOLI_1541_CPGNabcpp
   H2O [cytosol] + ATP [cytosol] + cpgn [periplasm] -> ADP [cytosol] + Phosphate [cytosol] + H+ [cytosol] + cpgn [cytosol]

642. ijo1366_T_ECOLI_1715_DTMPtex
   dtmp [extracellular space] <-> dtmp [periplasm]

643. ECOLI_1720_ENLIPAtex_nottransport
   enlipa [periplasm] -> enlipa [extracellular space]

644. ijo1366_T_ECOLI_1484_ALAtex
   ala-L [extracellular space] <-> L-Alanine [periplasm]

645. ijo1366_T_ECOLI_1486_ALAt2pp
   L-Alanine [periplasm] + H+ [periplasm] -> L-Alanine [cytosol] + H+ [cytosol]

646. ijo1366_T_ECOLI_1485_ALAabcpp
   H2O [cytosol] + ATP [cytosol] + L-Alanine [periplasm] -> ADP [cytosol] + Phosphate [cytosol] + L-Alanine [cytosol] + H+ [cytosol]

647. ijo1366_T_ECOLI_1958_MNtex
   mn2 [extracellular space] <-> mn2 [periplasm]

648. ijo1366_T_ECOLI_1959_MN2tpp
   mn2 [periplasm] -> Manganese [cytosol]

649. ijo1366_T_ECOLI_1861_MN2t3pp
   Manganese [cytosol] + H+ [periplasm] -> mn2 [periplasm] + H+ [cytosol]

650. ijo1366_T_ECOLI_1862_MNt2pp
   mn2 [periplasm] + H+ [periplasm] -> Manganese [cytosol] + H+ [cytosol]

651. ijo1366_T_ECOLI_1748_FEOXAMtonex
   H+ [periplasm] + feoxam [extracellular space] -> H+ [cytosol] + feoxam [periplasm]

652. ijo1366_T_ECOLI_1558_FEOXAMabcpp
   H2O [cytosol] + ATP [cytosol] + feoxam [periplasm] -> ADP [cytosol] + Phosphate [cytosol] + H+ [cytosol] + Generic ferrioxamine-Fe-III [cytosol]

653. ijo1366_T_ECOLI_1808_GLUtex
   glu-L [extracellular space] <-> glu-L [periplasm]

654. ijo1366_T_ECOLI_1567_GLUabcpp
   H2O [cytosol] + ATP [cytosol] + glu-L [periplasm] -> ADP [cytosol] + Phosphate [cytosol] + L-Glutamate [cytosol] + H+ [cytosol]

655. ijo1366_T_ECOLI_1408_2AGPE161tipp
   2agpe161 [periplasm] -> 2-Acyl-sn-glycero-3-phosphoethanolamine (n-C16:1) [cytosol]

656. ijo1366_T_ECOLI_1848_Kt3pp
   H+ [periplasm] + K+ [cytosol] -> H+ [cytosol] + k [periplasm]

657. ijo1366_T_ECOLI_1614_PG160abcpp
   H2O [cytosol] + ATP [cytosol] + Phosphatidylglycerol (dihexadecanoyl, n-C16:0) [cytosol] -> ADP [cytosol] + Phosphate [cytosol] + H+ [cytosol] + pg160 [periplasm]

658. ijo1366_T_ECOLI_1999_PACALDtex
   pacald [extracellular space] <-> pacald [periplasm]

659. ijo1366_T_ECOLI_1867_PACALDt2rpp
   H+ [periplasm] + pacald [periplasm] <-> H+ [cytosol] + pacald [cytosol]

660. ijo1366_T_ECOLI_1478_AKGtex
   akg [extracellular space] <-> akg [periplasm]

661. ijo1366_T_ECOLI_1479_AKGt2rpp
   akg [periplasm] + H+ [periplasm] <-> 2-Oxoglutarate [cytosol] + H+ [cytosol]

662. ijo1366_T_ECOLI_1605_PE140abcpp
   H2O [cytosol] + ATP [cytosol] + Phosphatidylethanolamine (ditetradecanoyl, n-C14:0) [cytosol] -> ADP [cytosol] + Phosphate [cytosol] + H+ [cytosol] + pe140 [periplasm]

663. ijo1366_T_ECOLI_1446_ACtex
   ac [extracellular space] <-> ac [periplasm]

664. ijo1366_T_ECOLI_2021_RMNtex
   rmn [extracellular space] <-> rmn [periplasm]

665. ijo1366_T_ECOLI_1875_RMNtpp
   H+ [periplasm] + rmn [periplasm] -> H+ [cytosol] + rmn [cytosol]

666. ijo1366_T_ECOLI_1736_FE3tex
   fe3 [extracellular space] <-> fe3 [periplasm]

667. ijo1366_T_ECOLI_1552_FE3abcpp
   H2O [cytosol] + ATP [cytosol] + fe3 [periplasm] -> ADP [cytosol] + Phosphate [cytosol] + H+ [cytosol] + fe3 [cytosol]

668. ijo1366_T_ECOLI_1488_ALAALAtex
   alaala [extracellular space] <-> alaala [periplasm]

669. ijo1366_T_ECOLI_1489_ALAALAabcpp
   H2O [cytosol] + ATP [cytosol] + alaala [periplasm] -> ADP [cytosol] + Phosphate [cytosol] + H+ [cytosol] + alaala [cytosol]

670. ijo1366_T_ECOLI_1960_MNLtex
   mnl [extracellular space] <-> mnl [periplasm]

671. ijo1366_T_ECOLI_1961_MNLptspp
   Phosphoenolpyruvate [cytosol] + mnl [periplasm] -> Pyruvate [cytosol] + mnl1p [cytosol]

672. ijo1366_T_ECOLI_1661_CO2tex
   co2 [extracellular space] <-> co2 [periplasm]

673. ijo1366_T_ECOLI_1399_23CUMPtex
   23cump [extracellular space] <-> 23cump [periplasm]

674. ijo1366_ECOLI_1498_AGM4Pt2pp_nottransport
   H+ [periplasm] + anhgm4p [periplasm] -> H+ [cytosol] + N-Acetyl-D-glucosamine(anhydrous)N-Acetylmuramyl-tetrapeptide [cytosol]

675. ijo1366_T_ECOLI_1694_DCAtex
   dca [extracellular space] <-> dca [periplasm]

676. ijo1366_ECOLI_1529_FACOAL100t2pp_nottransport
   ATP [cytosol] + CoA [cytosol] + H+ [periplasm] + dca [periplasm] -> PPi [cytosol] + AMP [cytosol] + H+ [cytosol] + Decanoyl-CoA [cytosol]

677. ijo1366_T_ECOLI_1454_ACGAL1Ptex
   acgal1p [extracellular space] <-> acgal1p [periplasm]

678. ijo1366_T_ECOLI_1768_G3PCtex
   g3pc [extracellular space] <-> g3pc [periplasm]

679. ijo1366_T_ECOLI_1559_G3PCabcpp
   H2O [cytosol] + ATP [cytosol] + g3pc [periplasm] -> ADP [cytosol] + Phosphate [cytosol] + H+ [cytosol] + g3pc [cytosol]

680. ijo1366_T_ECOLI_1500_ARBtex
   arab-L [extracellular space] <-> arab-L [periplasm]

681. ijo1366_T_ECOLI_1502_ARBt2rpp
   H+ [periplasm] + arab-L [periplasm] <-> H+ [cytosol] + arab-L [cytosol]

682. ijo1366_T_ECOLI_1499_ARBt3ipp
   H+ [periplasm] + arab-L [cytosol] -> H+ [cytosol] + arab-L [periplasm]

683. ijo1366_T_ECOLI_1501_ARBabcpp
   H2O [cytosol] + ATP [cytosol] + arab-L [periplasm] -> ADP [cytosol] + Phosphate [cytosol] + H+ [cytosol] + arab-L [cytosol]

684. T_ECOLI_1503_ARBTNtonex
   H+ [periplasm] + arbtn [extracellular space] -> H+ [cytosol] + arbtn [periplasm]

685. T_ECOLI_1504_ARBTNabcpp
   H2O [cytosol] + ATP [cytosol] + arbtn [periplasm] -> ADP [cytosol] + Phosphate [cytosol] + H+ [cytosol] + arbtn [cytosol]

686. ijo1366_T_ECOLI_1449_ACACtex
   acac [extracellular space] <-> acac [periplasm]

687. ijo1366_T_ECOLI_1450_ACACt2pp
   H+ [periplasm] + acac [periplasm] <-> H+ [cytosol] + acac [cytosol]

688. ijo1366_T_ECOLI_1601_PA161abcpp
   H2O [cytosol] + ATP [cytosol] + 1,2-dihexadec-9-enoyl-sn-glycerol 3-phosphate [cytosol] -> ADP [cytosol] + Phosphate [cytosol] + H+ [cytosol] + pa161 [periplasm]

689. ijo1366_T_ECOLI_1518_ASPtex
   asp-L [extracellular space] <-> asp-L [periplasm]

690. ijo1366_T_ECOLI_1520_ASPt2_3pp
   asp-L [periplasm] + 3 H+ [periplasm] -> L-Aspartate [cytosol] + 3 H+ [cytosol]

691. ijo1366_ASPt2pp_copy2
   asp-L [periplasm] + H+ [periplasm] <-> L-Aspartate [cytosol] + H+ [cytosol]

692. ijo1366_T_ECOLI_1522_ASPt2pp
   asp-L [periplasm] + H+ [periplasm] -> L-Aspartate [cytosol] + H+ [cytosol]

693. ijo1366_T_ECOLI_1519_ASPt2_2pp
   asp-L [periplasm] + 2 H+ [periplasm] -> L-Aspartate [cytosol] + 2 H+ [cytosol]

694. ijo1366_T_ECOLI_1521_ASPabcpp
   H2O [cytosol] + ATP [cytosol] + asp-L [periplasm] -> ADP [cytosol] + Phosphate [cytosol] + L-Aspartate [cytosol] + H+ [cytosol]

695. T_ECOLI_1953_METSOX1tex
   metsox-S-L [extracellular space] <-> metsox-S-L [periplasm]

696. T_ECOLI_1590_METSOX1abcpp
   H2O [cytosol] + ATP [cytosol] + metsox-S-L [periplasm] -> ADP [cytosol] + Phosphate [cytosol] + H+ [cytosol] + metsox-S-L [cytosol]

697. ijo1366_T_ECOLI_1620_PGP141abcpp
   H2O [cytosol] + ATP [cytosol] + Phosphatidylglycerophosphate (ditetradec-7-enoyl, n-C14:1) [cytosol] -> ADP [cytosol] + Phosphate [cytosol] + H+ [cytosol] + pgp141 [periplasm]

698. ijo1366_T_ECOLI_1923_D_LACtex
   D-Lactate [extracellular space] <-> lac-D [periplasm]

699. ijo1366_T_ECOLI_1850_D_LACt2pp
   H+ [periplasm] + lac-D [periplasm] <-> H+ [cytosol] + lac-D [cytosol]

700. ijo1366_T_ECOLI_1431_34dhpactex
   34dhpac [extracellular space] <-> 34dhpac [periplasm]

701. ijo1366_T_ECOLI_1679_CUtex
   cu [extracellular space] <-> cu [periplasm]

702. ijo1366_T_ECOLI_1386_12DGR180tipp
   12dgr180 [periplasm] -> 1,2-Diacyl-sn-glycerol (dioctadecanoyl, n-C18:0) [cytosol]

703. ijo1366_T_ECOLI_1405_2AGPE140tipp
   2agpe140 [periplasm] -> 2-Acyl-sn-glycero-3-phosphoethanolamine (n-C14:0) [cytosol]

704. ijo1366_T_ECOLI_1645_BUTSO3tex
   butso3 [extracellular space] <-> butso3 [periplasm]

705. ijo1366_T_ECOLI_1523_BUTSO3abcpp
   H2O [cytosol] + ATP [cytosol] + butso3 [periplasm] -> ADP [cytosol] + Phosphate [cytosol] + H+ [cytosol] + Butanesulfonate [cytosol]

706. ijo1366_T_ECOLI_1716_DUMPtex
   dump [extracellular space] <-> dump [periplasm]

707. ijo1366_T_ECOLI_1993_OCDCAtexi
   ocdca [extracellular space] -> ocdca [periplasm]

708. ijo1366_ECOLI_1534_FACOAL180t2pp_nottransport
   ATP [cytosol] + CoA [cytosol] + H+ [periplasm] + ocdca [periplasm] -> PPi [cytosol] + AMP [cytosol] + H+ [cytosol] + stcoa [cytosol]

709. ijo1366_T_ECOLI_2042_THMDtex
   thymd [extracellular space] <-> thymd [periplasm]

710. ijo1366_T_ECOLI_1883_THMDt2pp
   H+ [periplasm] + thymd [periplasm] -> H+ [cytosol] + thymd [cytosol]

711. ijo1366_T_ECOLI_1884_THMDt2rpp
   H+ [periplasm] + thymd [periplasm] <-> H+ [cytosol] + thymd [cytosol]

712. 3-hydroxypropionate transport via diffusion (extracellular to periplasm) (ijo1366_3HPPtex)
   3-Hydroxypropanoate; C01013 [extracellular space] <-> 3-Hydroxypropanoate; C01013 [periplasm]

713. 3-hydroxypropionate transport via proton symport (periplasm) (ijo1366_3HPPtpp)
   H+ [cytosol] + 3hpp [cytosol] -> 3-Hydroxypropanoate; C01013 [periplasm] + H+ [periplasm]

714. 5-Methylthio-D-ribose transport via proton diffusion (extracellular to periplasm) (ijo1366_5MTRtex)
   5-Methylthio-D-ribose; C03089 [extracellular space] <-> 5-Methylthio-D-ribose; C03089 [periplasm]

715. 5-Methylthio-D-ribose transport via proton symport (periplasm) (ijo1366_5MTRtpp)
   H+ [cytosol] + 5mtr [cytosol] -> 5-Methylthio-D-ribose; C03089 [periplasm] + H+ [periplasm]

716. Arabinose modified core oligosaccharide lipid A transport via ABC system (periplasm to extracellular) (ijo1366_ACOLIPAabctex)
   H2O [cytosol] + ATP [cytosol] + acolipa [periplasm] -> ADP [cytosol] + Phosphate [cytosol] + H+ [cytosol] + acolipa [extracellular space]

717. Aerobactin transport via ton system (extracellular) (ijo1366_ARBTNtonex)
   H+ [periplasm] + Aerobactin [extracellular space] -> H+ [cytosol] + Aerobactin [periplasm]

718. Aerobactin transport via ABC system (periplasm) (ijo1366_ARBTNabcpp)
   H2O [cytosol] + ATP [cytosol] + Aerobactin [periplasm] -> ADP [cytosol] + Phosphate [cytosol] + H+ [cytosol] + Aerobactin [cytosol]

719. Arbutin transport via diffusion (extracellular to periplasm) (ijo1366_ARBTtex)
   Arbutin; C06186 [extracellular space] -> Arbutin; C06186 [periplasm]

720. Arbutin transport via PEP:Pyr PTS (periplasm) (ijo1366_ARBTptspp)
   Phosphoenolpyruvate [cytosol] + Arbutin; C06186 [periplasm] -> Pyruvate [cytosol] + arbt6p [cytosol]

721. Biotin transport via diffusion (extracellular to periplasm) (ijo1366_BTNtex)
   Biotin; C00120 [extracellular space] <-> Biotin; C00120 [periplasm]

722. Biotin transport via proton symport (periplasm) (ijo1366_BTNt2ipp)
   H+ [periplasm] + Biotin; C00120 [periplasm] -> H+ [cytosol] + btn [cytosol]

723. Chitobiose transport via diffusion (extracellular to periplasm) (ijo1366_CHTBStex)
   N,N'-diacetylchitobiose; C01674 [extracellular space] <-> N,N'-diacetylchitobiose; C01674 [periplasm]

724. Chitobiose transport via PEP:Pyr PTS (periplasm) (ijo1366_CHTBSptspp)
   Phosphoenolpyruvate [cytosol] + N,N'-diacetylchitobiose; C01674 [periplasm] -> Pyruvate [cytosol] + Diacetylchitobiose-6-phosphate [cytosol]

725. Chloride (Cl-1) transport via diffusion (extracellular to periplasm) (ijo1366_CLtex)
   Chloride; C00698 [extracellular space] <-> Chloride; C00698 [periplasm]

726. Chloride transport out via proton antiport (2:1) (periplasm) (ijo1366_CLt3_2pp)
   H+ [cytosol] + 2 Chloride; C00698 [periplasm] -> H+ [periplasm] + 2 cl [cytosol]

727. Core oligosaccharide lipid A diphosphate transport via ABC system (periplasm to extracellular) (ijo1366_COLIPAPabctex)
   H2O [cytosol] + ATP [cytosol] + Core oligosaccharide lipid A diphosphate [periplasm] -> ADP [cytosol] + Phosphate [cytosol] + H+ [cytosol] + Core oligosaccharide lipid A diphosphate [extracellular space]

728. Enterobacterial common antigen (x4) core oligosaccharide lipid A transport via ABC system (periplasm to extracellular) (ijo1366_ECA4COLIPAabctex)
   H2O [cytosol] + ATP [cytosol] + eca4colipa [periplasm] -> ADP [cytosol] + Phosphate [cytosol] + H+ [cytosol] + eca4colipa [extracellular space]

729. Phosphoethanolamine lipid A transport via ABC system (periplasm to extracellular) (ijo1366_ENLIPAabctex)
   H2O [cytosol] + ATP [cytosol] + enlipa [periplasm] -> ADP [cytosol] + Phosphate [cytosol] + H+ [cytosol] + enlipa [extracellular space]

730. Fe(III)hydroxamate unloaded secretion (ijo1366_FE3HOXUtex)
   H+ [periplasm] + fe3hox-un [cytosol] -> H+ [cytosol] + fe3hox-un [periplasm]

731. Ferrichrome (minus Fe) secretion (to periplasm) (ijo1366_FECRMUtpp)
   H+ [periplasm] + fecrm-un [cytosol] -> H+ [cytosol] + fecrm-un [periplasm]

732. Ferroxamine (minus Fe3) secretion (to periplasm) (ijo1366_FEOXAMUtpp)
   H+ [periplasm] + feoxam-un [cytosol] -> H+ [cytosol] + feoxam-un [periplasm]

733. L-galactonate transport via diffusion (extracellular to periplasm) (ijo1366_GALCTNLtex)
   L-Galactonate; C15930 [extracellular space] <-> L-Galactonate; C15930 [periplasm]

734. L-galactonate transport via proton symport (periplasm) (ijo1366_GALCTNLt2pp)
   H+ [periplasm] + L-Galactonate; C15930 [periplasm] -> H+ [cytosol] + galctn-L [cytosol]

735. L-alanyl-D-glutamate transport via diffusion (extracellular to periplasm) (ijo1366_LALADGLUtex)
   L-alanine-D-glutamate [extracellular space] <-> L-alanine-D-glutamate [periplasm]

736. L-alanyl-D-glutamate transport in via proton symport (periplasm) (ijo1366_LALADGLUtpp)
   H+ [periplasm] + L-alanine-D-glutamate [periplasm] -> H+ [cytosol] + L-alanine-D-glutamate [cytosol]

737. L-alanyl-L-glutamate transport via diffusion (extracellular to periplasm) (ijo1366_LALALGLUtex)
   L-alanine-L-glutamate [extracellular space] <-> L-alanine-L-glutamate [periplasm]

738. L-alanyl-L-glutamate transport in via proton symport (periplasm) (ijo1366_LALALGLUtpp)
   H+ [periplasm] + L-alanine-L-glutamate [periplasm] -> H+ [cytosol] + L-alanine-L-glutamate [cytosol]

739. Lipoate transport via diffusion (extracellular to periplasm) (ijo1366_LIPOtex)
   Lipoate; C00725 [extracellular space] <-> Lipoate; C00725 [periplasm]

740. Lipoate transport via proton symport (periplasm) (ijo1366_LIPOt2pp)
   H+ [periplasm] + Lipoate; C00725 [periplasm] -> H+ [cytosol] + lipoate [cytosol]

741. Methanol transport via diffusion (extracellular to periplasm) (ijo1366_MEOHtex)
   Methanol; C00132 [extracellular space] <-> Methanol; C00132 [periplasm]

742. Methanol reversible transport via diffusion (periplasm) (ijo1366_MEOHtrpp)
   Methanol; C00132 [periplasm] <-> meoh [cytosol]

743. L-methionine S-oxide diffusion (extracellular) (ijo1366_METSOX1tex)
   metsox_S__L_e; L-Methionine Sulfoxide [extracellular space] <-> metsox_S__L_p; L-Methionine Sulfoxide [periplasm]

744. L-methionine S-oxide transport via ABC system (periplasm) (ijo1366_METSOX1abcpp)
   H2O [cytosol] + ATP [cytosol] + metsox_S__L_p; L-Methionine Sulfoxide [periplasm] -> ADP [cytosol] + Phosphate [cytosol] + H+ [cytosol] + metsox-S-L [cytosol]

745. Murein polymerizing transglycosylase (ijo1366_MPTG)
   2 uaagmda [cytosol] -> 2 H+ [cytosol] + 2 udcpdp [cytosol] + murein5p5p [periplasm]

746. Pyridoxamine transport via diffusion (extracellular) (ijo1366_PYDAMtex)
   Pyridoxamine; C00534 [extracellular space] <-> Pyridoxamine; C00534 [periplasm]

747. Pyridoxamine import (ijo1366_PYDAMtpp)
   Pyridoxamine; C00534 [periplasm] -> pydam [cytosol]

748. Pyridoxine transport via diffusion (extracellular) (ijo1366_PYDXNtex)
   Pyridoxine; C00314 [extracellular space] <-> Pyridoxine; C00314 [periplasm]

749. Pyridoxine import (ijo1366_PYDXNtpp)
   Pyridoxine; C00314 [periplasm] -> pydxn [cytosol]

750. Pyridoxal transport via diffusion (extracellular) (ijo1366_PYDXtex)
   Pyridoxal; C00250 [extracellular space] <-> Pyridoxal; C00250 [periplasm]

751. Pyridoxal import (ijo1366_PYDXtpp)
   Pyridoxal; C00250 [periplasm] -> pydx [cytosol]

752. Quinate transport via diffusion (extracellular to periplasm) (ijo1366_QUIN2tex)
   Quinate; C00296 [extracellular space] <-> Quinate; C00296 [periplasm]

753. Quinate transport (periplasm) (ijo1366_QUIN2tpp)
   Quinate; C00296 [periplasm] <-> quin [cytosol]

754. D-tartrate transport via diffusion (extracellular to periplasm) (ijo1366_TARTRDtex)
   D-tartrate; C02107 [extracellular space] <-> D-tartrate; C02107 [periplasm]

755. D-tartrate transport via proton symport (3 H) (periplasm) (ijo1366_TARTt2_3pp)
   3 H+ [periplasm] + D-tartrate; C02107 [periplasm] -> 3 H+ [cytosol] + tartr-D [cytosol]

756. ijo1366_T_ECOLI_1526_CD2abcpp
   H2O [cytosol] + ATP [cytosol] + cd2 [cytosol] -> ADP [cytosol] + Phosphate [cytosol] + H+ [cytosol] + cd2 [periplasm]

757. ijo1366_T_ECOLI_1653_CD2tpp
   cd2 [periplasm] -> cd2 [cytosol]

758. ijo1366_T_ECOLI_1651_CD2t3pp
   H+ [periplasm] + cd2 [cytosol] -> H+ [cytosol] + cd2 [periplasm]

759. ijo1366_T_ECOLI_1672_CRNt8pp
   crn [periplasm] + crn-D [cytosol] -> crn [cytosol] + crn-D [periplasm]

760. ijo1366_T_ECOLI_1542_CRNDabcpp
   H2O [cytosol] + ATP [cytosol] + crn-D [periplasm] -> ADP [cytosol] + Phosphate [cytosol] + H+ [cytosol] + crn-D [cytosol]

761. ijo1366_T_ECOLI_1670_CRNDt2rpp
   H+ [periplasm] + crn-D [periplasm] <-> H+ [cytosol] + crn-D [cytosol]

762. Chloramphenicol transport via diffusion (extracellular to periplasm) (ijo1366_CMtex)
   Chloramphenicol; C00918 [extracellular space] <-> Chloramphenicol; C00918 [periplasm]

763. Chloramphenicol transport via TolC system (ijo1366_CMtpp)
   H+ [periplasm] + Chloramphenicol; C00918 [periplasm] -> H+ [cytosol] + Chloramphenicol; C00918 [extracellular space]

764. Doxorubicin transport via diffusion (extracellular to periplasm) (ijo1366_DOXRBCNtex)
   Doxorubicin; C01661 [extracellular space] <-> Doxorubicin; C01661 [periplasm]

765. Doxorubicin transport via TolC system (ijo1366_DOXRBCNtpp)
   H+ [periplasm] + Doxorubicin; C01661 [periplasm] -> H+ [cytosol] + Doxorubicin; C01661 [extracellular space]

766. Fusidic acid transport via diffusion (extracellular to periplasm) (ijo1366_FUSAtex)
   Fusidic acid; C06694 [extracellular space] <-> Fusidic acid; C06694 [periplasm]

767. Fusidic acid transport via TolC system (ijo1366_FUSAtpp)
   H+ [periplasm] + Fusidic acid; C06694 [periplasm] -> H+ [cytosol] + Fusidic acid; C06694 [extracellular space]

768. Minocycline transport via diffusion (extracellular to periplasm) (ijo1366_MINCYCtex)
   Minocycline; C07225 [extracellular space] <-> Minocycline; C07225 [periplasm]

769. Minocycline transport via TolC system (ijo1366_MINCYCtpp)
   H+ [periplasm] + Minocycline; C07225 [periplasm] -> H+ [cytosol] + Minocycline; C07225 [extracellular space]

770. Novobiocin transport via diffusion (extracellular to periplasm) (ijo1366_NOVBCNtex)
   Novobiocin; C05080 [extracellular space] <-> Novobiocin; C05080 [periplasm]

771. Novobiocin transport via TolC system (ijo1366_NOVBCNtpp)
   H+ [periplasm] + Novobiocin; C05080 [periplasm] -> H+ [cytosol] + Novobiocin; C05080 [extracellular space]

772. Rifampin transport via diffusion (extracellular to periplasm) (ijo1366_RFAMPtex)
   Rifampin; C06688 [extracellular space] <-> Rifampin; C06688 [periplasm]

773. Rifampin transport via TolC system (ijo1366_RFAMPtpp)
   H+ [periplasm] + Rifampin; C06688 [periplasm] -> H+ [cytosol] + Rifampin; C06688 [extracellular space]

774. Tetracycline transport via diffusion (extracellular to periplasm) (ijo1366_TTRCYCtex)
   Tetracycline; C06570 [extracellular space] <-> Tetracycline; C06570 [periplasm]

775. Tetracycline transport via TolC system (ijo1366_TTRCYCtpp)
   H+ [periplasm] + Tetracycline; C06570 [periplasm] -> H+ [cytosol] + Tetracycline; C06570 [extracellular space]